# Lipoic acid metabolism - Vibrio sp. D3
KEGG pathway vii00785
Organism: Vibrio sp. D3 (Prokaryotes > Bacteria > other Gammaproteobacteria > Vibrio)
The steps and any description are KEGG's general ones. This genome's genes are matched to them by orthology.
Only part of this genome's gene assignments is listed here.
Class: Metabolism > Metabolism of cofactors and vitamins

## Lipoic acid biosynthesis, plants and bacteria, octanoyl-ACP => dihydrolipoyl-E2/H (module M00881, complete in this genome)
1) Octanoyl-[acp] => [Lipoyl-carrier protein E2]-N6-octanoyl-L-lysine. Octanoyl-[acp] + Lipoyl-carrier protein E2 <=> [Lipoyl-carrier protein E2]-N6-octanoyl-L-lysine + Acyl-carrier protein (R12427, EC 2.3.1.181). Catalysed by lipoyl(octanoyl) transferase: lipB (ACHFJ9_11595).
2) [Lipoyl-carrier protein E2]-N6-octanoyl-L-lysine => Enzyme N6-(dihydrolipoyl)lysine. [Lipoyl-carrier protein E2]-N6-octanoyl-L-lysine + [Fe-S] cluster scaffold protein carrying a [4Fe-4S]2+ cluster + 2 S-Adenosyl-L-methionine + 2 Reduced [2Fe-2S] ferredoxin + 8 H+ <=> Enzyme N6-(dihydrolipoyl)lysine + [Fe-S] cluster scaffold protein + 2 Hydrogen sulfide + 4 Fe2+ + 2 L-Methionine + 2 5'-Deoxyadenosine + 2 Oxidized [2Fe-2S] ferredoxin (R12423, EC 2.8.1.8). Catalysed by lipoyl synthase: lipA (ACHFJ9_11590).
3) From the substrate of step 1: Octanoyl-[acp] => [Glycine cleavage system H]-N6-octanoyl-L-lysine. Octanoyl-[acp] + Glycine cleavage system H <=> [Glycine cleavage system H]-N6-octanoyl-L-lysine + Acyl-carrier protein (R12428, EC 2.3.1.181). Catalysed by lipoyl(octanoyl) transferase: lipB.
4) [Glycine cleavage system H]-N6-octanoyl-L-lysine => Dihydrolipoylprotein. [Glycine cleavage system H]-N6-octanoyl-L-lysine + [Fe-S] cluster scaffold protein carrying a [4Fe-4S]2+ cluster + 2 S-Adenosyl-L-methionine + 2 Reduced [2Fe-2S] ferredoxin + 8 H+ <=> Dihydrolipoylprotein + [Fe-S] cluster scaffold protein + 2 Hydrogen sulfide + 4 Fe2+ + 2 L-Methionine + 2 5'-Deoxyadenosine + 2 Oxidized [2Fe-2S] ferredoxin (R12424, EC 2.8.1.8). Catalysed by lipoyl synthase: lipA.

## Further reactions
- Pyruvate + Thiamin diphosphate => 2-(alpha-Hydroxyethyl)thiamine diphosphate. Pyruvate + Thiamin diphosphate <=> 2-(alpha-Hydroxyethyl)thiamine diphosphate + CO2 (R00014, EC 1.2.4.1). Catalysed by pyruvate dehydrogenase E1 component: aceE (ACHFJ9_19985).
- 2-(alpha-Hydroxyethyl)thiamine diphosphate + Enzyme N6-(lipoyl)lysine <=> [Dihydrolipoyllysine-residue acetyltransferase] S-acetyldihydrolipoyllysine + Thiamin diphosphate (R03270, EC 1.2.4.1). Catalysed by pyruvate dehydrogenase E1 component: aceE.
- [Dihydrolipoyllysine-residue acetyltransferase] S-acetyldihydrolipoyllysine => Acetyl-CoA + Enzyme N6-(dihydrolipoyl)lysine. Acetyl-CoA + Enzyme N6-(dihydrolipoyl)lysine <=> CoA + [Dihydrolipoyllysine-residue acetyltransferase] S-acetyldihydrolipoyllysine (R02569, EC 2.3.1.12). Catalysed by pyruvate dehydrogenase E2 component (dihydrolipoyllysine-residue acetyltransferase): aceF (ACHFJ9_19980).
- [Protein]-S8-aminomethyldihydrolipoyllysine + Tetrahydrofolate <=> Dihydrolipoylprotein + 5,10-Methylenetetrahydrofolate + Ammonia (R04125, EC 2.1.2.10). Catalysed by glycine cleavage system T protein (aminomethyltransferase): gcvT (ACHFJ9_01465).
- 2-Oxoglutarate + Thiamin diphosphate => 3-Carboxy-1-hydroxypropyl-ThPP. 2-Oxoglutarate + Thiamin diphosphate <=> 3-Carboxy-1-hydroxypropyl-ThPP + CO2 (R00621, EC 1.2.4.2). Catalysed by 2-oxoglutarate dehydrogenase E1 component: sucA (ACHFJ9_12290).
- 3-Carboxy-1-hydroxypropyl-ThPP + Enzyme N6-(lipoyl)lysine <=> [Dihydrolipoyllysine-residue succinyltransferase] S-succinyldihydrolipoyllysine + Thiamin diphosphate (R03316, EC 1.2.4.2). Catalysed by 2-oxoglutarate dehydrogenase E1 component: sucA.
- Links Thiamin diphosphate + 3-Methyl-2-oxobutanoic acid and 2-Methyl-1-hydroxypropyl-ThPP. 3-Methyl-2-oxobutanoic acid + Thiamin diphosphate <=> 2-Methyl-1-hydroxypropyl-ThPP + CO2 (R07599, EC 1.2.4.4). Catalysed by 2-oxoisovalerate dehydrogenase E1 component subunit alpha: pdhA (ACHFJ9_00235).
- Links 2-Methyl-1-hydroxypropyl-ThPP + Enzyme N6-(lipoyl)lysine and Thiamin diphosphate + [Dihydrolipoyllysine-residue (2-methylpropanoyl)transferase] S-(2-methylpropanoyl)dihydrolipoyllysine. 2-Methyl-1-hydroxypropyl-ThPP + Enzyme N6-(lipoyl)lysine <=> [Dihydrolipoyllysine-residue (2-methylpropanoyl)transferase] S-(2-methylpropanoyl)dihydrolipoyllysine + Thiamin diphosphate (R07600, EC 1.2.4.4). Catalysed by 2-oxoisovalerate dehydrogenase E1 component subunit alpha: pdhA.
- Links Thiamin diphosphate + 4-Methyl-2-oxopentanoate and 3-Methyl-1-hydroxybutyl-ThPP. 4-Methyl-2-oxopentanoate + Thiamin diphosphate <=> 3-Methyl-1-hydroxybutyl-ThPP + CO2 (R07601, EC 1.2.4.4). Catalysed by 2-oxoisovalerate dehydrogenase E1 component subunit alpha: pdhA.
- Links 3-Methyl-1-hydroxybutyl-ThPP + Enzyme N6-(lipoyl)lysine and Thiamin diphosphate + [Dihydrolipoyllysine-residue (2-methylpropanoyl)transferase] S-(3-methylbutanoyl)dihydrolipoyllysine. 3-Methyl-1-hydroxybutyl-ThPP + Enzyme N6-(lipoyl)lysine <=> [Dihydrolipoyllysine-residue (2-methylpropanoyl)transferase] S-(3-methylbutanoyl)dihydrolipoyllysine + Thiamin diphosphate (R07602, EC 1.2.4.4). Catalysed by 2-oxoisovalerate dehydrogenase E1 component subunit alpha: pdhA.
- Links Thiamin diphosphate + (S)-3-Methyl-2-oxopentanoic acid and 2-Methyl-1-hydroxybutyl-ThPP. (S)-3-Methyl-2-oxopentanoic acid + Thiamin diphosphate <=> 2-Methyl-1-hydroxybutyl-ThPP + CO2 (R07603, EC 1.2.4.4). Catalysed by 2-oxoisovalerate dehydrogenase E1 component subunit alpha: pdhA.
- Links 2-Methyl-1-hydroxybutyl-ThPP + Enzyme N6-(lipoyl)lysine and Thiamin diphosphate + [Dihydrolipoyllysine-residue (2-methylpropanoyl)transferase] S-(2-methylbutanoyl)dihydrolipoyllysine. 2-Methyl-1-hydroxybutyl-ThPP + Enzyme N6-(lipoyl)lysine <=> [Dihydrolipoyllysine-residue (2-methylpropanoyl)transferase] S-(2-methylbutanoyl)dihydrolipoyllysine + Thiamin diphosphate (R07604, EC 1.2.4.4). Catalysed by 2-oxoisovalerate dehydrogenase E1 component subunit alpha: pdhA.
- [Dihydrolipoyllysine-residue succinyltransferase] S-glutaryldihydrolipoyllysine => Enzyme N6-(dihydrolipoyl)lysine + Glutaryl-CoA. Glutaryl-CoA + Enzyme N6-(dihydrolipoyl)lysine <=> CoA + [Dihydrolipoyllysine-residue succinyltransferase] S-glutaryldihydrolipoyllysine (R02571, EC 2.3.1.61). Catalysed by 2-oxoglutarate dehydrogenase E2 component (dihydrolipoamide succinyltransferase): odhB (ACHFJ9_12295).
- [Dihydrolipoyllysine-residue succinyltransferase] S-succinyldihydrolipoyllysine => Succinyl-CoA + Enzyme N6-(dihydrolipoyl)lysine. Succinyl-CoA + Enzyme N6-(dihydrolipoyl)lysine <=> CoA + [Dihydrolipoyllysine-residue succinyltransferase] S-succinyldihydrolipoyllysine (R02570, EC 2.3.1.61). Catalysed by 2-oxoglutarate dehydrogenase E2 component (dihydrolipoamide succinyltransferase): odhB.

## Other genes on the map
- gcvH (ACHFJ9_01480): glycine cleavage system H protein [K02437]

## Modules complete in this genome
- Lipoic acid biosynthesis, plants and bacteria, octanoyl-ACP => dihydrolipoyl-E2/H (M00881)
